One subsystem of The Consensus Genome-Scale Metabolic Model of Kluyveromyces marxianus (LabFisUFV/KmarxianusEthanol), a genome-scale metabolic model of Kluyveromyces marxianus: 10 reactions and 11 genes.

1. pyruvate:pyruvate acetaldehydetransferase (decarboxylating);, EC 2.2.1.6
   H+ + 2 pyruvate => 2-acetyllactic acid + CO2  (mitochondrion)
   Genes: ILV2 [KLMA_30105] or ILV6 [KLMA_30148]

2. 5,10-Methylenetetrahydrofolate:3-methyl-2-oxobutanoate hydroxymethyltransferase, EC 2.1.2.11
   3-methyl-2-oxobutanoate + 5,10-methylenetetrahydrofolate + 2 H+ + H2O => 2-dehydropantoate + THF  (mitochondrion)
   Genes: ECM31 [KLMA_10804]

3. (R)-Pantoate:NADP+ 2-oxidoreductase, EC 1.1.1.169
   (R)-pantoate + NADP(+) <=> 2-dehydropantoate + H+ + NADPH  (cytoplasm)
   Genes: PAN5 [KLMA_30545]

4. ATP:pantothenate 4'-phosphotransferase, EC 2.7.1.33
   (R)-pantothenate + ATP + 2 H+ => (R)-4-phosphopantothenic acid + ADP  (cytoplasm)
   Genes: CAB1 [KLMA_10036]

5. (R)-4'-Phosphopantothenate:L-cysteine ligase, EC 6.3.2.5
   (R)-4-phosphopantothenic acid + ATP + L-cysteine => AMP + diphosphate + 4 H+ + N-[(R)-4-phosphonopantothenoyl]-L-cysteine  (cytoplasm)
   Genes: CAB2 [KLMA_80113]

6. N-[(R)-4'-Phosphopantothenoyl]-L-cysteine carboxy-lyase, EC 4.1.1.36
   H+ + N-[(R)-4-phosphonopantothenoyl]-L-cysteine => CO2 + pantetheine 4-phosphate  (cytoplasm)
   Genes: CAB3 [KLMA_60162] or VHS3 [KLMA_30254]

7. ATP:pantetheine-4'-phosphate adenylyltransferase, EC 2.7.7.3
   ATP + H+ + pantetheine 4-phosphate => 3-dephospho-CoA + diphosphate  (cytoplasm)
   Genes: CAB4 [KLMA_80200]

8. ATP:dephospho-CoA 3'-phosphotransferase, EC 2.7.1.24
   3-dephospho-CoA + ATP => ADP + CoA + H+  (cytoplasm)
   Genes: CAB5 [KLMA_50578]

9. Dephospho-CoA nucleotidohydrolase, EC 3.6.1.9
   3-dephospho-CoA + H2O => AMP + 2 H+ + pantetheine 4-phosphate  (cytoplasm)
   Genes: NPP1 [KLMA_10559]

10. (R)-4'-Phosphopantothenate:L-cysteine ligase, EC 6.3.2.5
   (R)-4-phosphopantothenic acid + CTP + L-cysteine => CMP + diphosphate + 4 H+ + N-[(R)-4-phosphonopantothenoyl]-L-cysteine  (cytoplasm)
   Genes: CAB2 [KLMA_80113]

Subsystem: Pantothenate and CoA biosynthesis